Purine metabolism - Enterobacter sp. T2
KEGG pathway enz00230
Organism: Enterobacter sp. T2 (Prokaryotes > Bacteria > Enterobacteria > Enterobacter)
The steps and any description are KEGG's general ones. This genome's genes are matched to them by orthology.
Only part of this genome's gene assignments is listed here.
Class: Metabolism > Nucleotide metabolism

## De novo purine biosynthesis, PRPP + glutamine => IMP (module M00048, complete in this genome)
1) 5-Phospho-alpha-D-ribose 1-diphosphate + L-Glutamine => 5-Phosphoribosylamine. 5-Phosphoribosylamine + Diphosphate + L-Glutamate <=> L-Glutamine + 5-Phospho-alpha-D-ribose 1-diphosphate + H2O (R01072, EC 2.4.2.14). Catalysed by amidophosphoribosyltransferase: purF (G0034_16240).
2) 5-Phosphoribosylamine => 5'-Phosphoribosylglycinamide. ATP + 5-Phosphoribosylamine + Glycine <=> ADP + Orthophosphate + 5'-Phosphoribosylglycinamide (R04144, EC 6.3.4.13). Catalysed by phosphoribosylamine---glycine ligase: purD (G0034_01060).
3) 5'-Phosphoribosylglycinamide => 5'-Phosphoribosyl-N-formylglycinamide. 10-Formyltetrahydrofolate + 5'-Phosphoribosylglycinamide <=> Tetrahydrofolate + 5'-Phosphoribosyl-N-formylglycinamide (R04325, EC 2.1.2.2). Catalysed by phosphoribosylglycinamide formyltransferase 1: purN (G0034_16905). Alternatively: Formate + ATP + 5'-Phosphoribosylglycinamide <=> ADP + Orthophosphate + 5'-Phosphoribosyl-N-formylglycinamide (R06974, EC 6.3.1.21). Catalysed by phosphoribosylglycinamide formyltransferase 2: purT (G0034_13545).
4) 5'-Phosphoribosyl-N-formylglycinamide => 2-(Formamido)-N1-(5'-phosphoribosyl)acetamidine. ATP + 5'-Phosphoribosyl-N-formylglycinamide + L-Glutamine + H2O <=> ADP + Orthophosphate + 2-(Formamido)-N1-(5'-phosphoribosyl)acetamidine + L-Glutamate (R04463, EC 6.3.5.3). Catalysed by phosphoribosylformylglycinamidine synthase: purL (G0034_17265).
5) 2-(Formamido)-N1-(5'-phosphoribosyl)acetamidine => Aminoimidazole ribotide. ATP + 2-(Formamido)-N1-(5'-phosphoribosyl)acetamidine <=> ADP + Orthophosphate + Aminoimidazole ribotide (R04208, EC 6.3.3.1). Catalysed by phosphoribosylformylglycinamidine cyclo-ligase: purM (G0034_16900).
6) Aminoimidazole ribotide => 5-Carboxyamino-1-(5-phospho-D-ribosyl)imidazole. ATP + Aminoimidazole ribotide + HCO3- <=> ADP + Orthophosphate + 5-Carboxyamino-1-(5-phospho-D-ribosyl)imidazole (R07404, EC 6.3.4.18). Catalysed by 5-(carboxyamino)imidazole ribonucleotide synthase: purK (G0034_05280).
7) 5-Carboxyamino-1-(5-phospho-D-ribosyl)imidazole <=> 1-(5-Phospho-D-ribosyl)-5-amino-4-imidazolecarboxylate (R07405, EC 5.4.99.18). Catalysed by 5-(carboxyamino)imidazole ribonucleotide mutase: purE (G0034_05285).
8) 1-(5-Phospho-D-ribosyl)-5-amino-4-imidazolecarboxylate <=> 1-(5'-Phosphoribosyl)-5-amino-4-(N-succinocarboxamide)-imidazole. ATP + 1-(5-Phospho-D-ribosyl)-5-amino-4-imidazolecarboxylate + L-Aspartate <=> ADP + Orthophosphate + 1-(5'-Phosphoribosyl)-5-amino-4-(N-succinocarboxamide)-imidazole (R04591, EC 6.3.2.6). Catalysed by phosphoribosylaminoimidazole-succinocarboxamide synthase: purC (G0034_16820).
9) 1-(5'-Phosphoribosyl)-5-amino-4-(N-succinocarboxamide)-imidazole <=> 1-(5'-Phosphoribosyl)-5-amino-4-imidazolecarboxamide. 1-(5'-Phosphoribosyl)-5-amino-4-(N-succinocarboxamide)-imidazole <=> Fumarate + 1-(5'-Phosphoribosyl)-5-amino-4-imidazolecarboxamide (R04559, EC 4.3.2.2). Catalysed by adenylosuccinate lyase: purB (G0034_08590).
10) 1-(5'-Phosphoribosyl)-5-amino-4-imidazolecarboxamide => 1-(5'-Phosphoribosyl)-5-formamido-4-imidazolecarboxamide. 10-Formyltetrahydrofolate + 1-(5'-Phosphoribosyl)-5-amino-4-imidazolecarboxamide <=> Tetrahydrofolate + 1-(5'-Phosphoribosyl)-5-formamido-4-imidazolecarboxamide (R04560, EC 2.1.2.3). Catalysed by phosphoribosylaminoimidazolecarboxamide formyltransferase / IMP cyclohydrolase: purH (G0034_01065).
11) 1-(5'-Phosphoribosyl)-5-formamido-4-imidazolecarboxamide <=> IMP. IMP + H2O <=> 1-(5'-Phosphoribosyl)-5-formamido-4-imidazolecarboxamide (R01127, EC 3.5.4.10). Catalysed by phosphoribosylaminoimidazolecarboxamide formyltransferase / IMP cyclohydrolase: purH.

## Guanine ribonucleotide biosynthesis, IMP => GDP,GTP (module M00050, complete in this genome)
1) IMP => Xanthosine 5'-phosphate. IMP + NAD+ + H2O <=> Xanthosine 5'-phosphate + NADH + H+ (R01130, EC 1.1.1.205). Catalysed by IMP dehydrogenase: guaB (G0034_17025).
2) Xanthosine 5'-phosphate => GMP. ATP + Xanthosine 5'-phosphate + Ammonia <=> AMP + Diphosphate + GMP (R01230, EC 6.3.5.2). Catalysed by GMP synthase (glutamine-hydrolysing): guaA (G0034_17020). Alternatively: ATP + Xanthosine 5'-phosphate + L-Glutamine + H2O <=> AMP + Diphosphate + GMP + L-Glutamate (R01231, EC 6.3.5.2). Catalysed by GMP synthase (glutamine-hydrolysing): guaA.
3) GMP <=> GDP. ATP + GMP <=> ADP + GDP (R00332, EC 2.7.4.8). Catalysed by guanylate kinase: gmk (G0034_00430).
4) GDP <=> GTP. ATP + GDP <=> ADP + GTP (R00330, EC 2.7.4.6). Catalysed by nucleoside-diphosphate kinase: ndk (G0034_17095).

## Adenine ribonucleotide biosynthesis, IMP => ADP,ATP (module M00049, complete in this genome)
1) IMP => N6-(1,2-Dicarboxyethyl)-AMP. GTP + IMP + L-Aspartate <=> GDP + Orthophosphate + N6-(1,2-Dicarboxyethyl)-AMP (R01135, EC 6.3.4.4). Catalysed by adenylosuccinate synthase: G0034_01940.
2) N6-(1,2-Dicarboxyethyl)-AMP => AMP. N6-(1,2-Dicarboxyethyl)-AMP <=> Fumarate + AMP (R01083, EC 4.3.2.2). Catalysed by adenylosuccinate lyase: purB.
3) AMP <=> ADP. ATP + AMP <=> 2 ADP (R00127, EC 2.7.4.3). Catalysed by adenylate kinase: adk (G0034_05175).
4) ADP <=> ATP. ATP + NDP <=> ADP + Nucleoside triphosphate (R00331, EC 2.7.4.6). Catalysed by nucleoside-diphosphate kinase: ndk.

## Deoxyribonucleotide biosynthesis, ADP/GDP/CDP/UDP => dATP/dGTP/dCTP/dUTP (module M00053, complete in this genome)
1) ADP => dADP. dADP + Thioredoxin disulfide + H2O <=> Thioredoxin + ADP (R02017, EC 1.17.4.1). Catalysed by ribonucleoside-diphosphate reductase alpha chain: nrdA (G0034_15910), nrdE (G0034_17765); ribonucleoside-diphosphate reductase beta chain: nrdB (G0034_15915), nrdF (G0034_17770).
2) dADP <=> dATP. ATP + dADP <=> ADP + dATP (R01137, EC 2.7.4.6). Catalysed by nucleoside-diphosphate kinase: ndk.
3) New starting compound: GDP => dGDP. dGDP + Thioredoxin disulfide + H2O <=> GDP + Thioredoxin (R02019, EC 1.17.4.1). Catalysed by ribonucleoside-diphosphate reductase alpha chain: nrdA, nrdE; ribonucleoside-diphosphate reductase beta chain: nrdB, nrdF.
4) dGDP <=> dGTP. ATP + dGDP <=> ADP + dGTP (R01857, EC 2.7.4.6). Catalysed by nucleoside-diphosphate kinase: ndk.
5) New starting compound: CDP => dCDP. dCDP + Thioredoxin disulfide + H2O <=> Thioredoxin + CDP (R02024, EC 1.17.4.1). Catalysed by ribonucleoside-diphosphate reductase alpha chain: nrdA, nrdE; ribonucleoside-diphosphate reductase beta chain: nrdB, nrdF.
6) dCDP => dCTP. ATP + dCDP <=> ADP + dCTP (R02326, EC 2.7.4.6). Catalysed by nucleoside-diphosphate kinase: ndk.
7) New starting compound: UDP => dUDP. dUDP + Thioredoxin disulfide + H2O <=> Thioredoxin + UDP (R02018, EC 1.17.4.1). Catalysed by ribonucleoside-diphosphate reductase alpha chain: nrdA, nrdE; ribonucleoside-diphosphate reductase beta chain: nrdB, nrdF.
8) dUDP => dUTP. ATP + dUDP <=> ADP + dUTP (R02331, EC 2.7.4.6). Catalysed by nucleoside-diphosphate kinase: ndk.

## Purine degradation, xanthine => urea (module M00546, partly present)
1) Xanthine => Urate. Reaction R02103 or R02107.
2) Urate => 5-Hydroxyisourate. Urate + NADH + H+ + Oxygen <=> 5-Hydroxyisourate + NAD+ + H2O (R09514, EC 1.14.13.113). Catalysed by FAD-dependent urate hydroxylase: hpxO (G0034_07815).
3) 5-Hydroxyisourate => 5-Hydroxy-2-oxo-4-ureido-2,5-dihydro-1H-imidazole-5-carboxylate. 5-Hydroxyisourate + H2O <=> 5-Hydroxy-2-oxo-4-ureido-2,5-dihydro-1H-imidazole-5-carboxylate (R06601, EC 3.5.2.17). Catalysed by 5-hydroxyisourate hydrolase: uraH (G0034_00310), uraH (G0034_07825).
4) 5-Hydroxy-2-oxo-4-ureido-2,5-dihydro-1H-imidazole-5-carboxylate => (S)-Allantoin. 5-Hydroxy-2-oxo-4-ureido-2,5-dihydro-1H-imidazole-5-carboxylate <=> (S)-Allantoin + CO2 (R06604, EC 4.1.1.97). Catalysed by 2-oxo-4-hydroxy-4-carboxy-5-ureidoimidazoline decarboxylase: uraD (G0034_07820).
5) (S)-Allantoin <=> Allantoate. (S)-Allantoin + H2O <=> Allantoate (R02425, EC 3.5.2.5). Catalysed by allantoinase: puuE (G0034_07850).
6) Allantoate <=> Urea. Reaction R02422.

## Adenine ribonucleotide degradation, AMP => Urate (module M00958, partly present)
1) AMP => IMP. Reaction R00181.
2) IMP => Inosine. IMP + H2O <=> Inosine + Orthophosphate (R01126, EC 3.1.3.5, 3.1.3.-). Catalysed by 5'-nucleotidase: nagD (G0034_06220); 5'/3'-nucleotidase: surE (G0034_18150); 5'-nucleotidase / UDP-sugar diphosphatase: G0034_05200; GMP/IMP 5'-nucleotidase: yrfG (G0034_21340).
3) From the substrate of step 1: AMP => Adenosine. AMP + H2O <=> Adenosine + Orthophosphate (R00183, EC 3.1.3.5). Catalysed by 5'-nucleotidase: nagD; 5'/3'-nucleotidase: surE; 5'-nucleotidase / UDP-sugar diphosphatase: G0034_05200.
4) Adenosine => Inosine. Adenosine + H2O <=> Inosine + Ammonia (R01560, EC 3.5.4.4). Catalysed by adenosine deaminase: add (G0034_09540); purine-nucleoside/S-methyl-5'-thioadenosine phosphorylase / adenosine deaminase: pgeF (G0034_17450).
5) Inosine <=> Hypoxanthine. Inosine + Orthophosphate <=> Hypoxanthine + alpha-D-Ribose 1-phosphate (R01863, EC 2.4.2.1). Catalysed by purine-nucleoside phosphorylase: xapA (G0034_16630); purine-nucleoside phosphorylase: deoD (G0034_03155); purine-nucleoside/S-methyl-5'-thioadenosine phosphorylase / adenosine deaminase: pgeF; purine/pyrimidine-nucleoside phosphorylase: ppnP (G0034_04700).
6) Hypoxanthine => Xanthine. Reaction R01768 or R01769.
7) Xanthine => Urate. Reaction R02103 or R02107.

## Guanine ribonucleotide degradation, GMP => Urate (module M00959, partly present)
1) GMP => Guanosine. GMP + H2O <=> Guanosine + Orthophosphate (R01227, EC 3.1.3.5, 3.1.3.-). Catalysed by 5'-nucleotidase: nagD; 5'/3'-nucleotidase: surE; 5'-nucleotidase / UDP-sugar diphosphatase: G0034_05200; GMP/IMP 5'-nucleotidase: yrfG.
2) Guanosine <=> Guanine. Guanosine + Orthophosphate <=> Guanine + alpha-D-Ribose 1-phosphate (R02147, EC 2.4.2.1). Catalysed by purine-nucleoside phosphorylase: xapA; purine-nucleoside phosphorylase: deoD; purine-nucleoside/S-methyl-5'-thioadenosine phosphorylase / adenosine deaminase: pgeF; purine/pyrimidine-nucleoside phosphorylase: ppnP.
3) Guanine => Xanthine. Guanine + H2O <=> Xanthine + Ammonia (R01676, EC 3.5.4.3). Catalysed by guanine deaminase: guaD (G0034_07830).
4) Xanthine => Urate. Reaction R02103 or R02107.

## Further reactions
  D-Ribose 5-phosphate => 5-Phospho-alpha-D-ribose 1-diphosphate. ATP + D-Ribose 5-phosphate <=> AMP + 5-Phospho-alpha-D-ribose 1-diphosphate (R01049, EC 2.7.6.1). Catalysed by ribose-phosphate pyrophosphokinase: G0034_12955.
  1-(5'-Phosphoribosyl)-5-amino-4-imidazolecarboxamide <=> 5-Amino-4-imidazolecarboxyamide. 1-(5'-Phosphoribosyl)-5-amino-4-imidazolecarboxamide + Diphosphate <=> 5-Amino-4-imidazolecarboxyamide + 5-Phospho-alpha-D-ribose 1-diphosphate (R04378, EC 2.4.2.7). Catalysed by adenine phosphoribosyltransferase: apt (G0034_05150).
  AMP => Adenine. AMP + H2O <=> Adenine + D-Ribose 5-phosphate (R00182, EC 3.2.2.4). Catalysed by AMP nucleosidase: G0034_15040; pyrimidine/purine-5'-nucleotide nucleosidase: G0034_18325.
  Hypoxanthine => IMP. IMP + Diphosphate <=> Hypoxanthine + 5-Phospho-alpha-D-ribose 1-diphosphate (R01132, EC 2.4.2.8). Catalysed by hypoxanthine phosphoribosyltransferase: hpt (G0034_03870).
  Adenine <=> Deoxyadenosine. Deoxyadenosine + Orthophosphate <=> Adenine + 2-Deoxy-D-ribose 1-phosphate (R02557, EC 2.4.2.1). Catalysed by purine-nucleoside phosphorylase: xapA; purine-nucleoside phosphorylase: deoD.
  dAMP <=> dADP. ATP + dAMP <=> ADP + dADP (R01547, EC 2.7.4.3). Catalysed by adenylate kinase: adk.
  dAMP <=> Deoxyadenosine. dAMP + H2O <=> Deoxyadenosine + Orthophosphate (R02088, EC 3.1.3.5, 3.1.3.89). Catalysed by 5'-nucleotidase: nagD; 5'/3'-nucleotidase: surE; 5'-deoxynucleotidase: yfbR (G0034_16110); 5'-nucleotidase / UDP-sugar diphosphatase: G0034_05200.
  Deoxyadenosine => Deoxyinosine. Deoxyadenosine + H2O <=> Deoxyinosine + Ammonia (R02556, EC 3.5.4.4). Catalysed by adenosine deaminase: add.
  Deoxyinosine <=> Hypoxanthine. Deoxyinosine + Orthophosphate <=> Hypoxanthine + 2-Deoxy-D-ribose 1-phosphate (R02748, EC 2.4.2.1). Catalysed by purine-nucleoside phosphorylase: xapA; purine-nucleoside phosphorylase: deoD.
  AMP <=> Adenine. AMP + Diphosphate <=> Adenine + 5-Phospho-alpha-D-ribose 1-diphosphate (R00190, EC 2.4.2.7). Catalysed by adenine phosphoribosyltransferase: apt.
  Inosine <=> IMP. ATP + Inosine <=> ADP + IMP (R01131, EC 2.7.1.73). Catalysed by inosine kinase: G0034_05185.
  Adenosine <=> Adenine. Adenosine + Orthophosphate <=> Adenine + alpha-D-Ribose 1-phosphate (R01561, EC 2.4.2.1). Catalysed by purine-nucleoside phosphorylase: xapA; purine-nucleoside phosphorylase: deoD; purine-nucleoside/S-methyl-5'-thioadenosine phosphorylase / adenosine deaminase: pgeF; purine/pyrimidine-nucleoside phosphorylase: ppnP.
  Xanthine => Xanthosine 5'-phosphate. Xanthosine 5'-phosphate + Diphosphate <=> Xanthine + 5-Phospho-alpha-D-ribose 1-diphosphate (R02142, EC 2.4.2.22, 2.4.2.8). Catalysed by hypoxanthine phosphoribosyltransferase: hpt; xanthine phosphoribosyltransferase: gpt (G0034_04450).
  Xanthosine 5'-phosphate => Xanthosine. Xanthosine 5'-phosphate + H2O <=> Xanthosine + Orthophosphate (R02719, EC 3.1.3.5). Catalysed by 5'-nucleotidase: nagD; 5'/3'-nucleotidase: surE; 5'-nucleotidase / UDP-sugar diphosphatase: G0034_05200.
  Xanthosine <=> Xanthine. Xanthosine + Orthophosphate <=> Xanthine + alpha-D-Ribose 1-phosphate (R02297, EC 2.4.2.1). Catalysed by purine-nucleoside phosphorylase: xapA; purine-nucleoside phosphorylase: deoD; purine/pyrimidine-nucleoside phosphorylase: ppnP.
  (S)-Allantoin <=> (R)(-)-Allantoin (R03925, EC 5.1.99.3). Catalysed by allantoin racemase: hpxA (G0034_07845).
  Allantoate => (S)-Ureidoglycine. Allantoate + H2O <=> (S)-Ureidoglycine + Ammonia + CO2 (R02423, EC 3.5.3.9). Catalysed by allantoate deiminase: hpxK (G0034_07905).
  Urea => HCO3- + Ammonia. Urea + 2 H2O <=> HCO3- + 2 Ammonia (R13420, EC 3.5.1.5). Catalysed by urease subunit alpha: ureC (G0034_19630); urease subunit beta: G0034_19625; urease subunit gamma: G0034_19620.
  Oxalureate => Oxamate + Carbamoyl phosphate. Carbamoyl phosphate + Oxamate <=> Orthophosphate + Oxalureate (R02937, EC 2.1.3.5). Catalysed by oxamate carbamoyltransferase: G0034_07860.
  Carbamoyl phosphate => HCO3- + Ammonia. ATP + Ammonia + HCO3- <=> ADP + Carbamoyl phosphate + H2O (R00150, EC 2.7.2.2). Catalysed by carbamate kinase: arcC (G0034_02410), G0034_17685.
  Oxamate => Oxalate + Ammonia. Oxamate + H2O <=> Oxalate + Ammonia (R11617, EC 3.5.1.126). Catalysed by oxamate amidohydrolase: hpxW (G0034_07870).
  (S)-Ureidoglycine => Glycine + Oxalureate. (S)-Ureidoglycine + Glyoxylate <=> Glycine + Oxalureate (R10908, EC 2.6.1.112). Catalysed by (S)-ureidoglycine---glyoxylate transaminase: G0034_07900.
  P1,P4-Bis(5'-adenosyl)tetraphosphate => ADP. P1,P4-Bis(5'-adenosyl)tetraphosphate + H2O <=> 2 ADP (R00125, EC 3.6.1.41). Catalysed by bis(5'-nucleosyl)-tetraphosphatase (symmetrical): apaH (G0034_03455).
  ATP => AMP. ATP + H2O <=> AMP + Diphosphate (R00087, EC 3.6.1.9). Catalysed by nucleoside triphosphate diphosphatase: mazG (G0034_18260).
  ATP => 3',5'-Cyclic AMP. ATP <=> 3',5'-Cyclic AMP + Diphosphate (R00089, EC 4.6.1.1). Catalysed by adenylate cyclase, class 1: cyaA (G0034_22240).
  3',5'-Cyclic AMP => AMP. 3',5'-Cyclic AMP + H2O <=> AMP (R00191, EC 3.1.4.53). Catalysed by 3',5'-cyclic-AMP phosphodiesterase: cpdA (G0034_19510).
  ATP => dATP. ATP + Formate <=> dATP + CO2 + H2O (R11634, EC 1.1.98.6). Catalysed by ribonucleoside-triphosphate reductase (formate): nrdD (G0034_02310).
  GMP => IMP. IMP + Ammonia + NADP+ <=> GMP + NADPH + H+ (R01134, EC 1.7.1.7). Catalysed by GMP reductase: G0034_03720.
  GMP <=> Guanosine. ATP + Guanosine <=> ADP + GMP (R01228, EC 2.7.1.73). Catalysed by inosine kinase: G0034_05185.
  Guanine => GMP. GMP + Diphosphate <=> Guanine + 5-Phospho-alpha-D-ribose 1-diphosphate (R01229, EC 2.4.2.22, 2.4.2.8). Catalysed by hypoxanthine phosphoribosyltransferase: hpt; xanthine phosphoribosyltransferase: gpt.
  dGTP => dGMP. dGTP + H2O <=> dGMP + Diphosphate (R01855, EC 3.6.1.-). Catalysed by XTP/dITP diphosphohydrolase: G0034_19015.
  dGMP <=> Deoxyguanosine. dGMP + H2O <=> Deoxyguanosine + Orthophosphate (R01968, EC 3.1.3.5, 3.1.3.89). Catalysed by 5'-nucleotidase: nagD; 5'/3'-nucleotidase: surE; 5'-deoxynucleotidase: yfbR; 5'-nucleotidase / UDP-sugar diphosphatase: G0034_05200.
  dGMP <=> dGDP. ATP + dGMP <=> ADP + dGDP (R02090, EC 2.7.4.8). Catalysed by guanylate kinase: gmk.
  N6-Succino-2-amino-2'-deoxyadenylate => dZMP. N6-Succino-2-amino-2'-deoxyadenylate <=> dZMP + Fumarate (R12851, EC 4.3.2.2). Catalysed by adenylosuccinate lyase: purB.
  dZMP => dZDP. dZMP + ATP <=> dZDP + ADP (R12852, EC 2.7.4.8). Catalysed by guanylate kinase: gmk.
  dZDP => dZTP. dZDP + ATP <=> dZTP + ADP (R12853, EC 2.7.4.6). Catalysed by nucleoside-diphosphate kinase: ndk.
  Deoxyguanosine <=> Guanine. Deoxyguanosine + Orthophosphate <=> Guanine + 2-Deoxy-D-ribose 1-phosphate (R01969, EC 2.4.2.1). Catalysed by purine-nucleoside phosphorylase: xapA; purine-nucleoside phosphorylase: deoD.
  dGTP => Deoxyguanosine. dGTP + H2O <=> Deoxyguanosine + Triphosphate (R01856, EC 3.1.5.1). Catalysed by dGTPase: dgt (G0034_04060).
  GTP => GMP. GTP + H2O <=> GMP + Diphosphate (R00426, EC 3.6.1.9). Catalysed by nucleoside triphosphate diphosphatase: mazG.
  GTP => Guanosine 3'-diphosphate 5'-triphosphate. ATP + GTP <=> AMP + Guanosine 3'-diphosphate 5'-triphosphate (R00429, EC 2.7.6.5). Catalysed by GTP pyrophosphokinase: relA (G0034_18265); GTP diphosphokinase / guanosine-3',5'-bis(diphosphate) 3'-diphosphatase: spoT (G0034_00420).
  Guanosine 3'-diphosphate 5'-triphosphate <=> Guanosine 3',5'-bis(diphosphate). Guanosine 3'-diphosphate 5'-triphosphate + H2O <=> Guanosine 3',5'-bis(diphosphate) + Orthophosphate (R03409, EC 3.6.1.11, 3.6.1.40). Catalysed by exopolyphosphatase / guanosine-5'-triphosphate,3'-diphosphate pyrophosphatase: ppx (G0034_16915), gppA (G0034_22355).
  Guanosine 3',5'-bis(diphosphate) <=> GDP. Guanosine 3',5'-bis(diphosphate) + H2O <=> GDP + Diphosphate (R00336, EC 3.1.7.2). Catalysed by GTP diphosphokinase / guanosine-3',5'-bis(diphosphate) 3'-diphosphatase: spoT.
  GTP => 3',5'-Cyclic GMP. GTP <=> 3',5'-Cyclic GMP + Diphosphate (R00434, EC 4.6.1.1). Catalysed by adenylate cyclase, class 1: cyaA.
  GTP => dGTP. GTP + Formate <=> dGTP + CO2 + H2O (R11633, EC 1.1.98.6). Catalysed by ribonucleoside-triphosphate reductase (formate): nrdD.
  ITP => IDP. ITP + H2O <=> IDP + Orthophosphate (R00719, EC 3.6.1.73). Catalysed by inosine/xanthosine triphosphatase: yjjX (G0034_03240).
  IDP <=> ITP. ATP + IDP <=> ADP + ITP (R00722, EC 2.7.4.6). Catalysed by nucleoside-diphosphate kinase: ndk.
  ITP => IMP. ITP + H2O <=> IMP + Diphosphate (R00720, EC 3.6.1.66). Catalysed by XTP/dITP diphosphohydrolase: G0034_19015; nucleoside triphosphate diphosphatase: mazG.
  ADP-ribose => D-Ribose 5-phosphate. ADP-ribose + H2O <=> AMP + D-Ribose 5-phosphate (R01054, EC 3.6.1.13, 3.6.1.-). Catalysed by ADP-ribose diphosphatase: nudF (G0034_19520); ADP compounds hydrolase: nudE (G0034_21330).
  alpha-D-Ribose 1-phosphate <=> D-Ribose 5-phosphate (R01057, EC 5.4.2.2, 5.4.2.7). Catalysed by phosphoglucomutase: pgm (G0034_06285); phosphopentomutase: deoB (G0034_03150).
  XTP => Xanthosine 5'-phosphate. XTP + H2O <=> Xanthosine 5'-phosphate + Diphosphate (R02720, EC 3.6.1.66). Catalysed by XTP/dITP diphosphohydrolase: G0034_19015.
  dIDP <=> dITP. ATP + dIDP <=> ADP + dITP (R03530, EC 2.7.4.6). Catalysed by nucleoside-diphosphate kinase: ndk.
  dITP => 2'-Deoxyinosine 5'-phosphate. dITP + H2O <=> 2'-Deoxyinosine 5'-phosphate + Diphosphate (R03531, EC 3.6.1.66). Catalysed by XTP/dITP diphosphohydrolase: G0034_19015.
  2',3'-Cyclic AMP => 3'-AMP. 2',3'-Cyclic AMP + H2O <=> 3'-AMP (R03537, EC 3.1.4.16). Catalysed by 2',3'-cyclic-nucleotide 2'-phosphodiesterase / 3'-nucleotidase: G0034_02100.
  3'-AMP => Adenosine. 3'-AMP + H2O <=> Adenosine + Orthophosphate (R01562, EC 3.1.3.6). Catalysed by 2',3'-cyclic-nucleotide 2'-phosphodiesterase / 3'-nucleotidase: G0034_02100; 5'/3'-nucleotidase: surE.
  2',3'-Cyclic GMP => Guanosine 3'-phosphate. 2',3'-Cyclic GMP + H2O <=> Guanosine 3'-phosphate (R05135, EC 3.1.4.16). Catalysed by 2',3'-cyclic-nucleotide 2'-phosphodiesterase / 3'-nucleotidase: G0034_02100.
  Guanosine 3'-phosphate => Guanosine. Guanosine 3'-phosphate + H2O <=> Guanosine + Orthophosphate (R02148, EC 3.1.3.6). Catalysed by 2',3'-cyclic-nucleotide 2'-phosphodiesterase / 3'-nucleotidase: G0034_02100; 5'/3'-nucleotidase: surE.
  Sulfate => Adenylyl sulfate. ATP + Sulfate <=> Diphosphate + Adenylyl sulfate (R00529, EC 2.7.7.4). Catalysed by sulfate adenylyltransferase subunit 1: cysN (G0034_18185); sulfate adenylyltransferase subunit 2: cysD (G0034_18190).
  Adenylyl sulfate => 3'-Phosphoadenylyl sulfate. ATP + Adenylyl sulfate <=> ADP + 3'-Phosphoadenylyl sulfate (R00509, EC 2.7.1.25). Catalysed by adenylylsulfate kinase: cysC (G0034_18180).

## Modules complete in this genome
  De novo purine biosynthesis, PRPP + glutamine => IMP (M00048)
  Adenine ribonucleotide biosynthesis, IMP => ADP,ATP (M00049)
  Guanine ribonucleotide biosynthesis, IMP => GDP,GTP (M00050)
  Deoxyribonucleotide biosynthesis, ADP/GDP/CDP/UDP => dATP/dGTP/dCTP/dUTP (M00053)
  PRPP biosynthesis, ribose-5P => PRPP (M00005)
